One subsystem of 2702.461 (emmamglass/bacterialvaginosis_interactions), a genome-scale metabolic model of Gardnerella vaginalis: 3 reactions and 3 genes.
The model file names no subsystems; reactions are grouped by the subsystem or pathway that their identifiers have in BiGG, VMH, KEGG or MetaCyc, so a group may be only a fragment of its pathway.
Gene identifiers with a prefix, such as gva:HMPREF0424_1100, appear to be sequence matches in KEGG and can belong to other species.

- UDP-MurNAc + ATP + L-Alanine -> ADP + Phosphate + H+ + UDP-N-acetylmuramoyl-L-alanine in the cytosol. UDP-N-acetylmuramate:L-alanine ligase (ADP-forming) (EC 6.3.2.8), encoded by gva:HMPREF0424_1100.
- UDP-N-acetylmuramoyl-L-alanine + D-Glutamate + ATP -> UDP-N-acetylmuramoyl-L-alanyl-D-glutamate + ADP + Phosphate + H+ in the cytosol. UDP-N-acetylmuramoyl-L-alanine:D-glutamate ligase(ADP-forming) (EC 6.3.2.9), encoded by gva:HMPREF0424_1103.
- L-Glutamate <-> D-Glutamate in the cytosol. Glutamate Racemase (EC 5.1.1.3), encoded by gva:HMPREF0424_0440.

Subsystem: D-Glutamine and D-glutamate metabolism